One subsystem of 2702.338 (emmamglass/Gardnerella_Pangenome), a genome-scale metabolic model of Gardnerella vaginalis: 5 reactions and 4 genes.
The model file names no subsystems; reactions are grouped by the subsystem or pathway that their identifiers have in BiGG, VMH, KEGG or MetaCyc, so a group may be only a fragment of its pathway.
Identifiers like aad:TC41_0457 are KEGG genes, often of other species, which seem to stand in for this genome's matching genes.

reaction | equation | compartment | EC | gene rule | PMID
5-Oxopent-3-ene-1,2,5-tricarboxylate carboxy-lyase | 5-Carboxy-2-oxohept-3-enedioate + H+ -> 2-Hydroxyhepta-2,4-dienedioate + CO2 | cytosol | 4.1.1.68 | aad:TC41_0457 | -
rxn02885 | 2-Oxohept-3-enedioate <-> 2-Hydroxyhepta-2,4-dienedioate | cytosol | 5.3.2.M1, 5.3.3.- | aad:TC41_0457 | -
3-(4-Hydroxyphenyl)pyruvate keto-enol-isomerase | p-hydroxyphenylpyruvate -> 4-Hydroxy-enol-phenylpyruvate | cytosol | 5.3.2.1 | tee:Tel_09965 | -
3,4-Dihydroxyphenylglycolaldehyde Reductase | 3,4-Dihydroxymandelaldehyde + NADH + H+ <-> 3,4-Dihydroxyphenylethyleneglycol + NAD | cytosol | 1.1.1.1 | gva:HMPREF0424_0254 | -
3,4-Dihydroxy-L-Phenylalanine:Oxygen 4,5-Oxidoreductase (Recyclizing) | L-Dopa + O2 -> 4-(L-Alanin-3-yl)-2-hydroxy-cis,cis-muconate 6-semialdehyde + H+ | cytosol | 1.13.11.-, 1.13.11.29 | mtv:RVBD_0781 | -

Subsystem: Tyrosine metabolism